One subsystem of Lactobacillus brevis EW (Tjmoutinho/Lactobacillus), a genome-scale metabolic model of Levilactobacillus brevis EW: 3 reactions and 8 genes.
The model file names no subsystems; reactions are grouped by the subsystem or pathway that their identifiers have in BiGG, VMH, KEGG or MetaCyc, so a group may be only a fragment of its pathway.

reaction | equation | compartment | EC | gene rule | PMID
(S)-3-Hydroxybutanoyl-CoA:NAD+ oxidoreductase | NAD + (S)-3-Hydroxybutyryl-CoA ⇌ NADH + H+ + Acetoacetyl-CoA | cytosol | 1.1.1.211, 1.1.1.35 | 1350467_._3_._peg_._863 or 1350467_._3_._peg_._863 | -
Acetyl-CoA:acetyl-CoA C-acetyltransferase | 2 Acetyl-CoA ⇌ CoA + Acetoacetyl-CoA | cytosol | 2.3.1.9 | 1350467_._3_._peg_._1638 or 1350467_._3_._peg_._1638 | -
primary_alcohol:NAD+ oxidoreductase | NAD + 1-Alcohol ⇌ NADH + H+ + RCHO | cytosol | 1.1.1.1, 1.1.1.71 | 1350467_._3_._peg_._1217 or 1350467_._3_._peg_._1373 or 1350467_._3_._peg_._1590 or 1350467_._3_._peg_._1727 or 1350467_._3_._peg_._282 or 1350467_._3_._peg_._435 | -

Genes: 1350467_._3_._peg_._863, 1350467_._3_._peg_._1638, 1350467_._3_._peg_._1217, 1350467_._3_._peg_._1373, 1350467_._3_._peg_._1590, 1350467_._3_._peg_._1727, 1350467_._3_._peg_._282, 1350467_._3_._peg_._435

Subsystem: Fatty Acid Degradation